One subsystem of 2702.331 (emmamglass/bacterialvaginosis_interactions), a genome-scale metabolic model of Gardnerella vaginalis: 3 reactions and 3 genes.
The model file names no subsystems; reactions are grouped by the subsystem or pathway that their identifiers have in BiGG, VMH, KEGG or MetaCyc, so a group may be only a fragment of its pathway.
Gene identifiers with a prefix, such as gvg:HMPREF0421_20056, appear to be sequence matches in KEGG and can belong to other species.

- Glyceraldehyde3-phosphate + Glycerone-phosphate <=> D-fructose-1,6-bisphosphate in the cytosol. Fructose-Bisphosphate Aldolase, Putative (EC 4.1.2.13), encoded by gvg:HMPREF0421_20056.
- D-arabino-6-Phospho-hex-3-ulose <=> D-fructose-6-phosphate in the cytosol. D-Arabino-Hex-3-Ulose-6-Phosphate Isomerase (EC 5.3.1.27), encoded by gvg:HMPREF0421_21239.
- CO2 + 3 H+ + Reducedferredoxin <=> CO + H2O + Oxidizedferredoxin in the cytosol. carbon-monoxide,water:ferredoxin oxidoreductase (EC 1.2.7.4), encoded by cthm:CFE_0172.

Genes: gvg:HMPREF0421_20056, gvg:HMPREF0421_21239, cthm:CFE_0172

Subsystem: Methane metabolism